One subsystem of Path2Models BMID000000142269, a genome-scale metabolic model of Serratia marcescens WW4: 30 reactions and 25 genes.
The model assigns no subsystems; reactions are grouped by the KEGG pathway of their KEGG reaction, so a group may be only a fragment of its pathway. Arrows are two-way because the pipeline did not curate directions.

reaction | equation | compartment | EC | gene rule | PMID
4-(2-carboxyphenyl)-4-oxobutanoyl-CoA dehydratase (cyclizing) | H2O + 1,4-dihydroxy-2-naphthoyl-CoA(4-) <-> H(+) + 4-(2'-carboxyphenyl)-4-oxobutyryl-CoA | intracellular | 4.1.3.36 | SMWW4_v1c33910 | -
O-Succinylbenzoate:CoA ligase (AMP-forming) | diphosphate(3-) + AMP + 4-(2'-carboxyphenyl)-4-oxobutyryl-CoA <-> CoA + 2-succinatobenzoate + ATP | intracellular | 6.2.1.26 | SMWW4_v1c33890 | -
(1R,6R)-6-hydroxy-2-succinylcyclohexa-2,4-diene-1-carboxylate hydrolyase (2-succinylbenzoate-forming) | 2-succinatobenzoate + H2O <-> (1R,6R)-2-(3-carboxylatopropanoyl)-6-hydroxycyclohexa-2,4-diene-1-carboxylate | intracellular | 4.2.1.113 | SMWW4_v1c33900 | -
2-succinyl-6-hydroxy-2,4-cyclohexadiene-1-carboxylate synthase | (1R,6R)-2-(3-carboxylatopropanoyl)-6-hydroxycyclohexa-2,4-diene-1-carboxylate + pyruvate <-> 2-succinyl-5-enolpyruvyl-6-hydroxy-3-cyclohexene-1-carboxylate | intracellular | 4.2.99.20 | SMWW4_v1c33920 | -
2-succinyl-5-enolpyruvyl-6-hydroxy-3-cyclohexene-1-carboxylate synthase | H(+) + 2-oxoglutarate + isochorismate(2-) <-> CO(2) + 2-succinyl-5-enolpyruvyl-6-hydroxy-3-cyclohexene-1-carboxylate | intracellular | 2.2.1.9 | SMWW4_v1c33930 | -
4-hydroxy-3-polyprenylbenzoate carboxy-lyase | H(+) + 4-Hydroxy-3-polyprenylbenzoate <-> CO(2) + 2-Polyprenylphenol | intracellular | 4.1.1.- | SMWW4_v1c02600 or SMWW4_v1c05420 or SMWW4_v1c31660 or SMWW4_v1c34420 | -
2-polyprenylphenol,NADPH:oxygen oxidoreductase (6-hydroxylating) | H2O + NADP(+) + 2-Polyprenyl-6-hydroxyphenol <-> H(+) + dioxygen + 2-Polyprenylphenol + NADPH | intracellular | - | SMWW4_v1c02520 or SMWW4_v1c28160 | -
R04987 | 3-(all-trans-octaprenyl)benzene-1,2-diol + H2O + NADP(+) <-> H(+) + 2-octaprenylphenol + dioxygen + NADPH | intracellular | 1.14.13.- | SMWW4_v1c02520 or SMWW4_v1c28160 | -
3-octaprenyl-4-hydroxybenzoate carboxy-lyase | H(+) + 4-hydroxy-3-octaprenylbenzoate <-> CO(2) + 2-octaprenylphenol | intracellular | 4.1.1.- | SMWW4_v1c02600 or SMWW4_v1c05420 or SMWW4_v1c31660 or SMWW4_v1c34420 | -
all-trans-polyprenyl diphosphate:1,4-dihydroxy-2-naphthoate polyprenyltransferase | 1,4-dihydroxy-2-naphthoate + all-trans-Octaprenyl diphosphate <-> diphosphate(3-) + CO(2) + 2-Demethylmenaquinone | intracellular | 2.5.1.74 | SMWW4_v1c47250 | -
S-adenosyl-L-methione:demethylmenaquinone methyltransferase | H(+) + S-adenosyl-L-homocysteine + Menaquinone <-> S-adenosyl-L-methionine + 2-Demethylmenaquinone | intracellular | 2.1.1.163 | SMWW4_v1c02500 | -
S-adenosyl-L-methionine:3-polyprenylcatechol 1-O-methyltransferase | H(+) + S-adenosyl-L-homocysteine + 2-Polyprenyl-6-methoxyphenol <-> S-adenosyl-L-methionine + 2-Polyprenyl-6-hydroxyphenol | intracellular | 2.1.1.222 | SMWW4_v1c33780 | -
S-adenosyl-L-methionine:3-(all-trans-octaprenyl)benzene-1,2-diol 2-O-methyltransferase | H(+) + 2-methoxy-6-(all-trans-octaprenyl)phenol + S-adenosyl-L-homocysteine <-> S-adenosyl-L-methionine + 3-(all-trans-octaprenyl)benzene-1,2-diol | intracellular | 2.1.1.222, 2.1.1.64 | SMWW4_v1c33780 | -
R08781 | S-adenosyl-L-homocysteine + Ubiquinone <-> S-adenosyl-L-methionine + 2-Polyprenyl-3-methyl-5-hydroxy-6-methoxy-1,4-benzoquinone | intracellular | 2.1.1.114, 2.1.1.64 | SMWW4_v1c33780 | -
R08775 | H2O + NADP(+) + 2-Polyprenyl-3-methyl-5-hydroxy-6-methoxy-1,4-benzoquinone <-> H(+) + dioxygen + NADPH + 2-Polyprenyl-3-methyl-6-methoxy-1,4-benzoquinone | intracellular | 1.14.13.- | SMWW4_v1c11890 | -
R08774 | S-adenosyl-L-homocysteine + 2-Polyprenyl-3-methyl-6-methoxy-1,4-benzoquinone <-> S-adenosyl-L-methionine + 2-Polyprenyl-6-methoxy-1,4-benzoquinone | intracellular | 2.1.1.201 | SMWW4_v1c02500 | -
R08773 | H2O + 2-Polyprenyl-6-methoxy-1,4-benzoquinone <-> dioxygen + 2-Polyprenyl-6-methoxyphenol | intracellular | 1.14.13.- | SMWW4_v1c40300 | -
R04989 | 2-methoxy-6-(all-trans-octaprenyl)phenol + dioxygen + NADPH <-> 6-methoxy-2-octaprenyl-1,4-benzoquinone + H2O + NADP(+) | intracellular | 1.14.13.- | SMWW4_v1c40300 | -
methyltransferase | H(+) + S-adenosyl-L-homocysteine + 2-Octaprenyl-3-methyl-6-methoxy-1,4-benzoquinone <-> S-adenosyl-L-methionine + 6-methoxy-2-octaprenyl-1,4-benzoquinone | intracellular | 2.1.1.163, 2.1.1.201 | SMWW4_v1c02500 | -
R05614 | H(+) + S-adenosyl-L-homocysteine + Ubiquinone-8 <-> S-adenosyl-L-methionine + 5-hydroxy-6-methoxy-3-methyl-2-octaprenyl-1,4-benzoquinone | intracellular | 2.1.1.64 | SMWW4_v1c33780 | -
2-Octaprenyl-3-methyl-6-methoxy-1,4-benzoquinone ,NADPH2:oxygen oxidoreductase | H2O + NADP(+) + 5-hydroxy-6-methoxy-3-methyl-2-octaprenyl-1,4-benzoquinone <-> H(+) + dioxygen + NADPH + 2-Octaprenyl-3-methyl-6-methoxy-1,4-benzoquinone | intracellular | 1.14.13.- | SMWW4_v1c11890 | -
R06859 | H(+) + Phylloquinone + S-adenosyl-L-homocysteine <-> S-adenosyl-L-methionine + demethylphylloquinone | intracellular | 2.1.1.163 | SMWW4_v1c02500 | -
R06858 | 1,4-dihydroxy-2-naphthoate + Phytyl diphosphate <-> diphosphate(3-) + CO(2) + demethylphylloquinone | intracellular | 2.5.1.- | SMWW4_v1c47250 | -
Polyisopentenylpyrolinate:4-hydroxybenzoate nonaprenyltransferase | H(+) + diphosphate(3-) + 4-Hydroxy-3-polyprenylbenzoate <-> 4-hydroxybenzoate + all-trans-Polyprenyl diphosphate | intracellular | 2.5.1.-, 2.5.1.39 | SMWW4_v1c44310 | -
chorismate pyruvate-lyase (4-hydroxybenzoate-forming) | 4-hydroxybenzoate + pyruvate <-> chorismate(2-) | intracellular | 4.1.3.40 | SMWW4_v1c44320 | -
chorismate hydroxymutase | chorismate(2-) <-> isochorismate(2-) | intracellular | 5.4.4.2, 5.4.99.6 | SMWW4_v1c03150 or SMWW4_v1c32080 | -
all-trans-octaprenyl-diphosphate:4-hydroxybenzoate 3-octaprenyltransferase | 4-hydroxybenzoate + all-trans-Octaprenyl diphosphate <-> diphosphate(3-) + 4-hydroxy-3-octaprenylbenzoate | intracellular | 2.5.1.-, 2.5.1.39 | SMWW4_v1c44310 | -
NADH:menaquinone oxidoreductase | H(+) + NADH(2-) + Menaquinone <-> NAD(+) + Menaquinol | intracellular | 1.6.5.2 | SMWW4_v1c09360 or SMWW4_v1c24540 | -
NADH:phylloquinone oxidoreductase | H(+) + NADH(2-) + Phylloquinone <-> phyllohydroquinone + NAD(+) | intracellular | 1.6.5.2 | SMWW4_v1c09360 or SMWW4_v1c24540 | -
L-tyrosine:2-oxoglutarate aminotransferase | 2-oxoglutarate + L-tyrosine zwitterion <-> 3-(4-hydroxyphenyl)pyruvate + L-glutamate | intracellular | 2.6.1.1, 2.6.1.5, 2.6.1.57, 2.6.1.9 | SMWW4_v1c15970 or SMWW4_v1c31080 or SMWW4_v1c44140 | -

Genes: SMWW4_v1c33920, SMWW4_v1c33910, SMWW4_v1c33890, SMWW4_v1c33900, SMWW4_v1c33930, SMWW4_v1c33780, SMWW4_v1c02520, SMWW4_v1c28160, SMWW4_v1c02600, SMWW4_v1c05420, SMWW4_v1c31660, SMWW4_v1c34420, SMWW4_v1c44320, SMWW4_v1c03150, SMWW4_v1c32080, SMWW4_v1c44310, SMWW4_v1c02500, SMWW4_v1c47250, SMWW4_v1c40300, SMWW4_v1c11890, SMWW4_v1c09360, SMWW4_v1c24540, SMWW4_v1c15970, SMWW4_v1c31080, SMWW4_v1c44140

Subsystem: Ubiquinone and other terpenoid-quinone biosynthesis